KBase model GCF_000024385.1: Thiamine metabolism
Organism: Thermomonospora curvata DSM 43183
6 reactions and 6 genes.
The model file names no subsystems; reactions are grouped by the subsystem or pathway that their identifiers have in BiGG, VMH, KEGG or MetaCyc, so a group may be only a fragment of its pathway.

1. ATP:4-amino-5-hydroxymethyl-2-methylpyrimidine 5-phosphotransferase (rxn02484_c0), EC 2.7.1.49
   ATP + Toxopyrimidine <=> ADP + H+ + 4-Amino-5-phosphomethyl-2-methylpyrimidine  (cytosol)
   Genes: TCUR_RS16950
   KEGG R03471

2. ATP:4-amino-2-methyl-5-phosphomethylpyrimidine phosphotransferase (rxn03108_c0), EC 2.7.4.7
   ATP + H+ + 4-Amino-5-phosphomethyl-2-methylpyrimidine <=> ADP + 4-Amino-2-methyl-5-diphosphomethylpyrimidine  (cytosol)
   Genes: TCUR_RS16950
   KEGG R04509

3. 2-methyl-4-amino-5-hydroxymethylpyrimidine-diphosphate:4-methyl-5-(2-phosphoethyl)-thiazole 2-methyl-4-aminopyridine-5-methenyltransferase (rxn02305_c0), EC 2.5.1.3
   4-Methyl-5--2-phosphoethyl-thiazole + 4-Amino-2-methyl-5-diphosphomethylpyrimidine <=> PPi + Thiamine phosphate  (cytosol)
   Genes: TCUR_RS14940
   KEGG R03223

4. ATP:thiamin-phosphate phosphotransferase (rxn00438_c0), EC 2.7.4.16
   ATP + H+ + Thiamine phosphate <=> ADP + TPP  (cytosol)
   Genes: TCUR_RS16960 and TCUR_RS02025
   KEGG R00617

5. glycine oxidase (rxn07295_c0), EC 1.4.3.19
   Glycine => 3 H+ + Iminoglycine  (cytosol)
   Genes: TCUR_RS14955
   KEGG R07463

6. 1-Deoxy-D-xylulose-5-phosphate pyruvate-lyase (carboxylating) (rxn03909_c0), EC 2.2.1.7
   Pyruvate + H+ + Glyceraldehyde3-phosphate => CO2 + 1-deoxy-D-xylulose5-phosphate  (cytosol)
   Genes: TCUR_RS08675
   KEGG R05636

Genes: TCUR_RS14940, TCUR_RS16950, TCUR_RS14955, TCUR_RS08675, TCUR_RS16960, TCUR_RS02025